Path2Models BMID000000140393: Terpenoid backbone biosynthesis
Organism: Francisella tularensis subsp. tularensis (strain SCHU S4 / Schu 4)
14 reactions and 10 genes.
The model assigns no subsystems; reactions are grouped by the KEGG pathway of their KEGG reaction, so a group may be only a fragment of its pathway. Arrows are two-way because the pipeline did not curate directions.

1. 1-Deoxy-D-xylulose-5-phosphate pyruvate-lyase (carboxylating) (MNXR1819_i), EC 2.2.1.7
   H(+) + pyruvate + D-glyceraldehyde 3-phosphate <-> CO(2) + 1-deoxy-D-xylulose 5-phosphate(2-)  (intracellular)
   Genes: FTT_1018c
   KEGG R05636

2. 1-Deoxy-D-xylulose-5-phosphate isomeroreductase (MNXR1818_i), EC 1.1.1.267
   H(+) + NADPH + 1-deoxy-D-xylulose 5-phosphate(2-) <-> 2-C-methyl-D-erythritol 4-phosphate(2-) + NADP(+)  (intracellular)
   Genes: FTT_1574c
   KEGG R05688

3. CTP: 2-C-Methyl-D-erythritol 4-phosphate cytidylyltransferase (MNXR3483_i), EC 2.7.7.60
   H(+) + diphosphate(3-) + 4-CDP-2-C-methyl-D-erythritol(2-) <-> H(+) + 2-C-methyl-D-erythritol 4-phosphate(2-) + CTP(3-)  (intracellular)
   Genes: FTT_0711
   KEGG R05633

4. dimethyallyl diphosphate:NADP+ oxidoreductase (MNXR57608_i), EC 1.17.1.2
   Dimethylallyl diphosphate + H2O + NADP(+) <-> H(+) + NADPH + 1-hydroxy-2-methyl-2-(E)-butenyl 4-diphosphate  (intracellular)
   Genes: FTT_0833
   KEGG R07219

5. (E)-4-hydroxy-3-methylbut-2-en-1-yl-diphosphate:oxidized ferredoxin oxidoreductase (hydrating) (MNXR57061_i), EC 1.17.7.1
   H(+) + 2-C-methyl-D-erythritol 2,4-cyclic diphosphate(2-) + 2 reduced ferredoxin <-> 2 oxidized ferredoxin + H2O + 1-hydroxy-2-methyl-2-(E)-butenyl 4-diphosphate  (intracellular)
   Genes: FTT_0607
   KEGG R08689

6. R08210 (MNXR55241_i), EC 1.17.1.2
   Dimethylallyl diphosphate + H2O + NAD(+) <-> H(+) + NADH(2-) + 1-hydroxy-2-methyl-2-(E)-butenyl 4-diphosphate  (intracellular)
   Genes: FTT_0833
   KEGG R08210

7. isopentenyl-diphosphate:NAD(P)+ oxidoreductase (MNXR57060_i), EC 1.17.1.2
   H2O + NADP(+) + Isopentenyl diphosphate <-> H(+) + NADPH + 1-hydroxy-2-methyl-2-(E)-butenyl 4-diphosphate  (intracellular)
   Genes: FTT_0833
   KEGG R05884

8. isopentenyl-diphosphate:NAD+ oxidoreductase (MNXR55660_i), EC 1.17.1.2
   H2O + NAD(+) + Isopentenyl diphosphate <-> H(+) + NADH(2-) + 1-hydroxy-2-methyl-2-(E)-butenyl 4-diphosphate  (intracellular)
   Genes: FTT_0833
   KEGG R08209

9. ATP:4-(Cytidine 5'-diphospho)-2-C-methyl-D-erythritol 2-phosphotransferase (MNXR1102_i), EC 2.7.1.148
   H(+) + 4-CDP-2-C-methyl-D-erythritol 2-phosphate + ADP <-> 4-CDP-2-C-methyl-D-erythritol(2-) + ATP  (intracellular)
   Genes: FTT_0271
   KEGG R05634

10. 2-Phospho-4-(cytidine 5'-diphospho)-2-C-methyl-D-erythritol CMP-lyase (cyclizing) (MNXR3474_i), EC 4.6.1.12
   4-CDP-2-C-methyl-D-erythritol 2-phosphate <-> 2-C-methyl-D-erythritol 2,4-cyclic diphosphate(2-) + CMP  (intracellular)
   Genes: FTT_1128
   KEGG R05637

11. GPPSYN-RXN (MNXR55238_i), EC 2.5.1.1, 2.5.1.10, 2.5.1.29
   Dimethylallyl diphosphate + Isopentenyl diphosphate <-> Geranyl diphosphate + diphosphate(3-)  (intracellular)
   Genes: FTT_1562
   KEGG R01658

12. Geranyl-diphosphate:isopentenyl-diphosphate geranyltrans-transferase (MNXR55607_i), EC 2.5.1.1, 2.5.1.10, 2.5.1.29
   Geranyl diphosphate + Isopentenyl diphosphate <-> diphosphate(3-) + Farnesyl diphosphate  (intracellular)
   Genes: FTT_1562
   KEGG R02003

13. (2E,6E)-farnesyl-diphosphate:isopentenyl-diphosphate cistransferase (adding 8 isopentenyl units) (MNXR55990_i), EC 2.5.1.31
   Farnesyl diphosphate + 8 Isopentenyl diphosphate <-> 8 diphosphate(3-) + Undecaprenyl diphosphate  (intracellular)
   Genes: FTT_0317
   KEGG R06447

14. (2E,6E)-farnesyl-diphosphate:isopentenyl-diphosphate farnesyltranstransferase (adding 5 isopentenyl units) (MNXR55805_i), EC 2.5.1.90
   Farnesyl diphosphate + 5 Isopentenyl diphosphate <-> 5 diphosphate(3-) + all-trans-Octaprenyl diphosphate  (intracellular)
   Genes: FTT_1044c
   KEGG R09248

Genes: FTT_1018c, FTT_1574c, FTT_0711, FTT_0271, FTT_1128, FTT_0607, FTT_0833, FTT_1562, FTT_0317, FTT_1044c